Pathway: Dioxin degradation - Acinetobacter sp. NCu2D-2
KEGG pathway aciu00621
Organism: Acinetobacter sp. NCu2D-2 (Prokaryotes > Bacteria > other Gammaproteobacteria > Acinetobacter)
The steps and any description are KEGG's general ones. This genome's genes are matched to them by orthology.
Class: Metabolism > Xenobiotics biodegradation and metabolism

Dioxins and dioxin-like compounds, including PCDDs, PCDFs and PCBs, are persistent organic pollutants (POPs) that are resistant to environmental degradation. However, POPs can be degraded by certain microorganisms with acquisition of a novel set of enzymes, such as biphenyl degradation by Paraburkholderia xenovorans LB400 involving four novel enzymes encoded in operon-like structures. DDT, another POP, and carbazol are also known to be degraded in similar pathways.

## Reactions
- 2-Hydroxy-2,4-pentadienoate => 4-Hydroxy-2-oxopentanoate. 2-Hydroxy-2,4-pentadienoate + H2O <=> 4-Hydroxy-2-oxopentanoate (R02601, EC 4.2.1.80). Catalysed by 2-keto-4-pentenoate hydratase: A3K93_01255.
- 4-Hydroxy-2-oxopentanoate => Pyruvate + Acetaldehyde. Acetaldehyde + Pyruvate <=> 4-Hydroxy-2-oxopentanoate (R00750, EC 4.1.3.39). Catalysed by 4-hydroxy-2-oxovalerate/4-hydroxy-2-oxohexanoate aldolase: A3K93_01265.
- Acetaldehyde => Acetyl-CoA. Acetaldehyde + CoA + NAD+ <=> Acetyl-CoA + NADH + H+ (R00228, EC 1.2.1.10). Catalysed by acetaldehyde/propanal dehydrogenase: A3K93_01260.
